Butanoate metabolism in Leptospira interrogans serogroup Icterohaemorrhagiae serovar Lai (strain IPAV)
Subsystem of Path2Models BMID000000142747, a genome-scale metabolic model of Leptospira interrogans serogroup Icterohaemorrhagiae serovar Lai (strain IPAV). It holds 9 reactions and 20 genes.
The model assigns no subsystems; reactions are grouped by the KEGG pathway of their KEGG reaction, so a group may be only a fragment of its pathway. Arrows are two-way because the pipeline did not curate directions.

1. (S)-3-Hydroxybutanoyl-CoA hydro-lyase, EC 4.2.1.-, 4.2.1.116, 4.2.1.17, 4.2.1.55
   H2O + crotonoyl-CoA(4-) <=> (S)-3-hydroxybutanoyl-CoA(4-)  (intracellular)
   Genes: LIF_A0836 or LIF_A0972

2. Acetyl-CoA:acetyl-CoA C-acetyltransferase, EC 2.3.1.16, 2.3.1.9
   CoA + acetoacetyl-CoA(4-) <=> 2 acetyl-CoA(4-)  (intracellular)
   Genes: LIF_A0390 or LIF_A2529 or LIF_A3297

3. (S)-3-hydroxy-3-methylglutaryl-CoA acetoacetate-lyase (acetyl-CoA-forming), EC 4.1.3.4
   acetoacetate + acetyl-CoA(4-) <=> (3S)-3-hydroxy-3-methylglutaryl-CoA(5-)  (intracellular)
   Genes: LIF_A0692

4. Acetyl-CoA:formate C-acetyltransferase, EC 1.97.1.4, 2.3.1.54
   CoA + pyruvate <=> acetyl-CoA(4-) + formate  (intracellular)
   Genes: LIF_A0992 or LIF_A1623 or LIF_A1624 or LIF_A1625 or LIF_A1717 or LIF_A2351

5. pyruvate:ferredoxin 2-oxidoreductase (CoA-acetylating), EC 1.2.7.-, 1.2.7.1
   H(+) + CO(2) + reduced ferredoxin + acetyl-CoA(4-) <=> CoA + oxidized ferredoxin + pyruvate  (intracellular)
   Genes: LIF_A0992 or LIF_A1623 or LIF_A1624 or LIF_A1625 or LIF_A1717 or LIF_A2351

6. pyruvate:pyruvate acetaldehydetransferase (decarboxylating), EC 2.2.1.6, 4.1.3.18
   H(+) + 2 pyruvate <=> CO(2) + 2-acetyllactate  (intracellular)
   Genes: LIF_A0708 or LIF_A0709 or LIF_A2101 or LIF_A2102

7. (3R)-3-Hydroxybutanoyl-CoA hydro-lyase, EC 1.1.1.36, 4.2.1.55
   H2O + crotonoyl-CoA(4-) <=> (R)-3-hydroxybutanoyl-CoA(4-)  (intracellular)
   Genes: LIF_A0972

8. Acetoacetate:CoA ligase (AMP-forming), EC 6.2.1.16
   diphosphate(3-) + acetoacetyl-CoA(4-) + AMP <=> CoA + acetoacetate + ATP  (intracellular)
   Genes: LIF_A0949

9. Succinate:ubiquinone oxidoreductase, EC 1.3.5.1
   succinate(2-) + Ubiquinone <=> Ubiquinol + fumarate(2-)  (intracellular)
   Genes: LIF_A1522 or LIF_A1523 or LIF_A1524